phospholipid biosynthesis CL(16:0/19:0cycv8c/17:0cycw7c/16:0) (PW001399)

Organism: Escherichia coli K-12 MG1655
Source: ECMDB

Proteins
1-acyl-sn-glycerol-3-phosphate acyltransferase (plsC, b3018, P26647); Acyl carrier protein (acpP, b1094, P0A6A8); CDP-diacylglycerol--glycerol-3-phosphate 3-phosphatidyltransferase (pgsA, b1912, P0ABF8); CDP-diacylglycerol--serine O-phosphatidyltransferase (pssA, b2585, P23830); Cardiolipin synthase C (clsC, b1046, P75919); Glycerol-3-phosphate acyltransferase (plsB, b4041, P0A7A7); Glycerol-3-phosphate dehydrogenase [NAD(P)+] (gpsA, b3608, P0A6S7); Phosphatidate cytidylyltransferase (cdsA, b0175, P0ABG1); Phosphatidylglycerophosphatase A (pgpA, b0418, P18200); Phosphatidylglycerophosphatase B (pgpB, b1278, P0A924); Phosphatidylserine decarboxylase proenzyme (psd, b4160, P0A8K1)

Metabolites
CDP-DG(19:1(9Z)/18:1(9Z)); CL(16:0/19:0cycv8c/17:0cycw7c/16:0); Carbon dioxide; Coenzyme A; Cytidine monophosphate; Cytidine triphosphate; DG(19:1(9Z)/18:1(9Z)/0:0); Dihydroxyacetone phosphate; Ethanolamine; Glycerol 3-phosphate; Hydrogen ion; L-Serine; LPA(18:1(9Z)/0:0); NADP; NADPH; Octadecenoyl-CoA (N-C18:1CoA); PE(17:0/19:0); PE(17:0cycw7c/16:0); PG(16:0/16:0); PGP(16:0/16:0); PGP(18:1(9Z)/18:1(9Z)); PS(17:0/19:0); PS(17:0cycw7c/16:0); PS(19:iso/18:1(9Z)); Phosphate; Pyrophosphate; Stearoyl-CoA; Water

Reactions of these enzymes among the pathway's metabolites
1. Hydrogen Ion + PS(17:0/19:0) => Carbon dioxide + PE(17:0/19:0); enzyme: CDP-diacylglycerol--serine O-phosphatidyltransferase (pssA)
2. Dihydroxyacetone phosphate + Hydrogen Ion + NADPH => NADP + Glycerol 3-phosphate; enzyme: Glycerol-3-phosphate dehydrogenase [NAD(P)+] (gpsA)
3. DG(19:1(9Z)/18:1(9Z)/0:0) + Hydrogen Ion + Cytidine triphosphate => Pyrophosphate + CDP-DG(19:1(9Z)/18:1(9Z)); enzyme: Phosphatidate cytidylyltransferase (cdsA)
4. CDP-DG(19:1(9Z)/18:1(9Z)) + Glycerol 3-phosphate => Hydrogen Ion + Cytidine monophosphate + PGP(18:1(9Z)/18:1(9Z)); enzyme: CDP-diacylglycerol--glycerol-3-phosphate 3-phosphatidyltransferase (pgsA)
5. CDP-DG(19:1(9Z)/18:1(9Z)) + Glycerol 3-phosphate => PGP(16:0/16:0) + Cytidine monophosphate + Hydrogen Ion; enzyme: CDP-diacylglycerol--glycerol-3-phosphate 3-phosphatidyltransferase (pgsA)
6. PGP(16:0/16:0) + Water => PG(16:0/16:0) + Phosphate; enzyme: Phosphatidylglycerophosphatase A (pgpA), Phosphatidylglycerophosphatase B (pgpB)